AGORA 1.03 Gordonia terrae C-6: Benzoate degradation
Organism: Gordonia terrae C-6
7 reactions and 16 genes.

1. 2-Oxo-2,5-dihydrofuran-5-acetate delta3-delat2-isomerase (25K5O2AI)
   Muconolactone <-> 5-Oxo-4,5-dihydrofuran-2-acetate  (cytosol)
   Genes: g.31992.CDS.2848

2. 3-oxoadipate enol-lactone hydrolase (OXOAEL), EC 3.1.1.24
   5-Oxo-4,5-dihydrofuran-2-acetate + H2O -> 3-Oxoadipate + H+  (cytosol)
   Genes: g.31992.CDS.2781 or g.31992.CDS.1229 or g.31992.CDS.330 or g.31992.CDS.507 or g.31992.CDS.1916 or g.31992.CDS.3976 or g.31992.CDS.2000 or g.31992.CDS.3132 or g.31992.CDS.1960

3. protocatechuate 3,4-dioxygenase (34DCCBR)
   Protocatechuate + O2 <-> 3-Carboxy-cis,cis-muconate + 2 H+  (cytosol)
   Genes: ((g.31992.CDS.649)) or ((g.31992.CDS.269))

4. 2-Carboxy-2,5-dihydro-5-oxofuran-2-acetate lyase (decyclizing) (PCAB)
   2-Carboxy-2,5-dihydro-5-oxofuran-2-acetate <-> 3-Carboxy-cis,cis-muconate + H+  (cytosol)
   Genes: g.31992.CDS.680

5. catechol 1,2-dioxygenase (CATDOX), EC 1.13.11.1
   Catechol + O2 -> cis,cis-Muconate + H+  (cytosol)
   Genes: ((g.31992.CDS.2439)) or ((g.31992.CDS.2439))

6. muconate cycloisomerase (MUCCYCI), EC 5.5.1.1
   cis,cis-Muconate + H+ <-> mucolactone  (cytosol)
   Genes: g.31992.CDS.2621

7. 4-carboxymuconolactone decarboxylase (CMLDC), EC 4.1.1.44
   2-Carboxy-2,5-dihydro-5-oxofuran-2-acetate + H+ -> 5-Oxo-4,5-dihydrofuran-2-acetate + CO2  (cytosol)
   Genes: g.31992.CDS.116